Secondary bile acid biosynthesis - Escherichia coli O104:H4 2009EL-2071 (EAEC)
KEGG pathway eso00121
Organism: Escherichia coli O104:H4 2009EL-2071 (EAEC) (Prokaryotes > Bacteria > Enterobacteria > Escherichia)
The steps and any description are KEGG's general ones. This genome's genes are matched to them by orthology.
Class: Metabolism > Lipid metabolism

Genes:
- O3O_13495: 7-alpha-hydroxysteroid dehydrogenase [K00076; EC 1.1.1.159]
